A KEGG organism pathway
Organism: Escherichia coli clone D i2 (Prokaryotes > Bacteria > Enterobacteria > Escherichia)
Derived from the reference map by orthology, which does not show that the pathway is active here.

Interactions and regulation (reference wiring, genes placed by orthology)
- Sulfate/Thiosulfate is linked to the complex of cysA + cysW + cysU + cysP (relation type not given).
- Orthophosphate is linked to the complex of pstB + pstA + pstC + pstS (relation type not given).
- L-Lysine/L-Arginine/L-Ornithine is linked to the complex of hisQ + hisM + hisP (relation type not given).
- L-Glutamine is linked to the complex of glnQ + glnP + glnH (relation type not given).
- Orthophosphoric monoester is linked to the complex of phnC + phnE + phnD (relation type not given).
- L-Histidine is linked to the complex of hisP + hisQ + hisM + hisJ (relation type not given).
- Capsular polysaccharide is linked to the complex of kpsM + kpsT + kpsE (relation type not given).
- Taurine is linked to the complex of tauB + tauC + tauA (relation type not given).
- Alkanesulfonate is linked to the complex of ssuB + ssuC + ycbO (relation type not given).
- L-Arginine is linked to the complex of artP + artQ + artM + artI + artJ (relation type not given).
- L-Glutamate/L-Aspartate is linked to the complex of gltL + gltJ + gltK + ybeJ (relation type not given).
- Spermidine/Putrescine is linked to the complex of potA + potB + potC + potD (relation type not given).
- Thiamine is linked to the complex of thiQ + thiP + tbpA (relation type not given).
- Molybdate is linked to the complex of modF + modC + modB + modA (relation type not given).
- L-Cystine is linked to the complex of yecC + yecS + fliY (relation type not given).
- L-Amino acid is linked to the complex of yhdZ + yhdY + yhdX + yhdW (relation type not given).
- Lipoprotein is linked to the complex of lolD + lolC/lolE (relation type not given).
- Putrescine is linked to the complex of potG + potF + potH (relation type not given).
- Lipopolysaccharide is linked to the complex of yhbG + yjgQ/i02_3407 [lptG] + yjgP/i02_3408 [lptF] (relation type not given).
- Heme is linked to the complex of ccmA + ccmB + ccmC (relation type not given).
- Maltose/Maltodextrin is linked to the complex of malK/ycjV + malG + malF + malE (relation type not given).
- Betaine/Choline/L-Proline is linked to the complex of proV + proW + proX (relation type not given).
- Betaine/Choline/L-Proline is linked to the complex of yehX + yehW/yehY + yehZ (relation type not given).
- Galactose oligosaccharide/Cyclomaltodextrin/Maltodextrin is linked to malK/ycjV (relation type not given).
- L-Valine/L-Leucine/L-Isoleucine is linked to the complex of livF + livG + livM + livH + livK/livJ (relation type not given).
- Melibiose/Raffinose/Isomaltotriose is linked to ycjV (relation type not given).
- Mannitol/D-Sorbitol is linked to malK/ycjV (relation type not given).
- D-Methionine is linked to the complex of metN + yaeE + metQ/nlpA (relation type not given).
- Sucrose/Maltose/alpha,alpha-Trehalose is linked to ycjV (relation type not given).
- Oligopeptide is linked to the complex of oppF + oppD + oppC + oppB + oppA/mppA (relation type not given).
- Dipeptide/Heme/5-Aminolevulinate is linked to the complex of dppF + dppD + dppC + dppB + dppA (relation type not given).
- alpha,alpha-Trehalose/Maltose is linked to malK (relation type not given).
- Glutathione is linked to the complex of yliA + yliD + yliC + i02_0879 [gsiB] (relation type not given).
- Nickel(2+) is linked to the complex of nikE + nikD + nikC + nikB + nikA (relation type not given).
- Cellobiose is linked to ycjV (relation type not given).
- alpha-1,5-L-Arabinobiose/alpha-1,5-L-Arabinotriose/alpha-1,5-L-Arabinotetraose is linked to ycjV (relation type not given).
- Chitobiose is linked to ycjV (relation type not given).
- Phospholipid is linked to the complex of yrbF + yrbE + yrbC + yrbD + yrbB (relation type not given).
- Vitamin B12 is linked to the complex of btuD + btuC + yadT (relation type not given).
- Coelichelin/Fe-enterobactin is linked to the complex of fepB + fepD + fepC + fepG (relation type not given).
- Fe(III)hydroxamate is linked to the complex of fhuD + fhuB + fhuC (relation type not given).
- D-Glucose/D-Mannose is linked to ycjV (relation type not given).
- Zinc cation is linked to the complex of znuC + znuB + znuA (relation type not given).
- Fe2+/Manganese is linked to the complex of sitB + sitD + sitC + sitA (relation type not given).
- L-Arabinose is linked to the complex of araG + araH + araF (relation type not given).
- Methyl beta-D-galactoside is linked to the complex of mglA + mglC + mglB (relation type not given).
- D-Xylose is linked to the complex of xylG + xylH + xylF (relation type not given).
- AI-2/D-Ribose/D-Xylose is linked to the complex of rbsA/i02_3698 [rbsA] + rbsC/i02_3697 [rbsC] + rbsB/i02_3699 [rbsB] (relation type not given).
- D-Galactofuranose is linked to the complex of ytfQ + ytfR + ytfT/yjfF (relation type not given).
- D-Allose is linked to the complex of yjcW + yjcV + yjcX (relation type not given).
- Biotin is linked to the complex of i02_3229 [ecfT] + i02_3230 [ecfA1] + i02_3231 [ecfA2] (relation type not given).
- sn-Glycerol 3-phosphate is linked to the complex of ugpC + ugpE + ugpA + ugpB (relation type not given).

Genes
- cysP (i02_2757): thiosulfate transporter subunit [K02048]
- sbp (i02_4462): sulfate transporter subunit [K23163]
- cysU (i02_2756): sulfate/thiosulfate transporter subunit [K02046]
- cysW (i02_2755): sulfate/thiosulfate transporter permease [K02047]
- cysA (i02_2754): sulfate/thiosulfate transporter subunit [K02045; EC 7.3.2.3]
- tauA (i02_0454): taurine transporter substrate binding subunit [K15551]
- tauC (i02_0457): taurine transporter subunit [K15552]
- tauB (i02_0455): taurine transporter ATP-binding subunit [K10831; EC 7.6.2.7]
- ycbO (i02_0987): alkanesulfonate transporter substrate-binding component [K15553]
- ssuC (i02_0985): alkanesulfonate transporter permease subunit [K15554]
- ssuB (i02_0984): aliphatic sulfonates transport ATP-binding component [K15555; EC 7.6.2.14]
- modA (i02_0807): molybdate transporter periplasmic protein [K02020]
- modB (i02_0808): molybdate ABC transporter permease protein [K02018]
- modC (i02_0809): molybdate transporter ATP-binding protein [K02017; EC 7.3.2.5]
- modF (i02_0803): putative molybdenum transport ATP-binding protein [K05776]
- tbpA (i02_0074): thiamine transporter substrate binding subunit [K02064]
- thiP (i02_0073): thiamine transporter membrane protein [K02063]
- thiQ (i02_0072): thiamine transporter ATP-binding subunit [K02062; EC 7.6.2.15]
- potD (i02_1279): spermidine/putrescine ABC transporter [K11069]
- potC (i02_1280): spermidine/putrescine ABC transporter membrane [K11070]
- potB (i02_1346): spermidine/putrescine ABC transporter membrane [K11071]
- potA (i02_1347): putrescine/spermidine ABC transporter ATPase [K11072; EC 7.6.2.11]
- potF (i02_0903): putrescine transporter subunit [K11073]
- potH (i02_0905): putrescine transporter subunit [K11075]
- potG (i02_0904): putrescine transporter ATP-binding subunit [K11076; EC 7.6.2.16]
- proX (i02_2962): glycine betaine transporter periplasmic subunit [K02002]
- proW (i02_2961): glycine betaine transporter membrane protein [K02001]
- proV (i02_2960): glycine betaine transporter ATP-binding subunit [K02000; EC 7.6.2.9]
- yehZ (i02_2459): hypothetical protein [K05845]
- yehW (i02_2456): ABC transporter permease [K05846]
- yehY (i02_2458): ABC transporter permease [K05846]
- yehX (i02_2457): ABC transporter ATP-binding protein [K05847; EC 7.6.2.9]
- malE (i02_4589): maltose ABC transporter periplasmic protein [K10108]
- malF (i02_4588): maltose transporter membrane protein [K10109]
- malG (i02_4587): maltose transporter permease [K10110]
- malK (i02_4590): maltose/maltodextrin transporter [K10111; EC 7.5.2.-]
- ycjV (i02_1617): ABC transporter ATP-binding protein [K10112; EC 7.5.2.-]
- yphF (i02_2865): ABC transporter periplasmic-binding protein [K23545]
- yphD (i02_2863): ABC transporter permease [K23546]
- yphE (i02_2864): ABC transporter ATP-binding protein [K23547]
- yrbC (i02_3636): hypothetical protein [K07323]
- yrbD (i02_3637): hypothetical protein [K02067]
- yrbE (i02_3638): hypothetical protein [K02066]
- yrbB (i02_3635): hypothetical protein [K07122]
- yrbF (i02_3639): putative ABC transporter ATP-binding protein [K02065]
- i02_3699: putative ribose ABC transporter [K10439]
- rbsB (i02_4270): D-ribose transporter subunit RbsB [K10439]
- i02_3697: ribose ABC transporter permease [K10440]
- rbsC (i02_4269): ribose ABC transporter permease protein [K10440]
- i02_3698: ribose ABC transporter ATP-binding protein [K10441; EC 7.5.2.7]
- rbsA (i02_4268): D-ribose transporter ATP binding protein [K10441; EC 7.5.2.7]
- rbsD (i02_4267): D-ribose pyranase [K06726; EC 5.4.99.62]
- araF (i02_2131): L-arabinose-binding periplasmic protein [K10537]
- araH (i02_2129): L-arabinose transporter permease protein [K10538]
- araG (i02_2130): L-arabinose transporter ATP-binding protein [K10539; EC 7.5.2.12]
- ytfQ (i02_4828): ABC transporter periplasmic-binding protein [K23508]
- ytfT (i02_4830): ABC transporter permease [K23509]
- yjfF (i02_4831): inner membrane ABC transporter permease protein [K23509]
- ytfR (i02_4829): ABC transporter ATP-binding protein [K10820; EC 7.5.2.9]
- mglB (i02_2483): D-galactose-binding periplasmic protein [K10540]
- mglC (i02_2481): beta-methylgalactoside transporter [K10541]
- mglA (i02_2482): galactose/methyl galaxtoside transporter [K10542; EC 7.5.2.11]
- xylF (i02_4053): D-xylose transporter subunit XylF [K10543]
- xylH (i02_4055): xylose transport system permease protein xylH [K10544]
- xylG (i02_4054): xylose transporter ATP-binding subunit [K10545; EC 7.5.2.10]
- yjcX (i02_4677): D-allose transporter subunit [K10549]
- yjcV (i02_4675): D-allose transporter subunit [K10550]
- yjcW (i02_4676): D-allose transporter ATP-binding protein [K10551; EC 7.5.2.8]
- ugpB (i02_3912): glycerol-3-phosphate transporter periplasmic component [K05813]
- ugpA (i02_3911): glycerol-3-phosphate transporter permease component [K05814]
- ugpE (i02_3910): glycerol-3-phosphate transporter membrane component [K05815]
- ugpC (i02_3909): glycerol-3-phosphate transporter ATP-binding component [K05816; EC 7.6.2.10]
- pstS (i02_4245): phosphate ABC transporter periplasmic [K02040]
- pstC (i02_4244): phosphate transporter permease subunit PstC [K02037]
- pstA (i02_4243): phosphate transporter permease subunit PtsA [K02038]
- pstB (i02_4242): phosphate transporter subunit [K02036; EC 7.3.2.1]
- phnD (i02_4694): phosphonates-binding periplasmic protein [K02044]
- phnE (i02_4693): membrane channel protein component of Pn [K02042]
- phnC (i02_4695): phosphonate/organophosphate ester transporter [K02041; EC 7.3.2.2]
- hisM (i02_2647): histidine transport system permease protein [K10015]
- hisQ (i02_2648): histidine transport system permease protein [K10016]
- hisP (i02_2646): histidine/lysine/arginine/ornithine transporter [K10017; EC 7.4.2.1]
- hisJ (i02_2649): histidine-binding periplasmic protein precursor [K10014]
- glnH (i02_0860): glutamine ABC transporter periplasmic protein [K10036]
- glnP (i02_0859): glutamine ABC transporter permease protein [K10037]
- glnQ (i02_0858): glutamine ABC transporter ATP-binding protein [K10038; EC 7.4.2.1]
- artJ (i02_0909): arginine-binding periplasmic protein 2 [K09996]
- artI (i02_0912): arginine-binding periplasmic protein 1 [K09997]
- artM (i02_0910): arginine transporter permease subunit ArtM [K09998]
- artQ (i02_0911): arginine transporter permease subunit ArtQ [K09999]
- artP (i02_0913): arginine transporter ATP-binding subunit [K10000; EC 7.4.2.1]
- ybeJ (i02_0708): glutamate and aspartate transporter subunit [K10001]
- gltK (i02_0706): glutamate/aspartate transport system permease component [K10002]
- gltJ (i02_0707): glutamate/aspartate transport system permease component [K10003]
- gltL (i02_0705): glutamate/aspartate transport ATP-binding component [K10004; EC 7.4.2.1]
- yhdW (i02_3717): putative amino-acid ABC transporter [K09969]
- yhdX (i02_3718): amino-acid ABC transporter permease protein [K09970]
- yhdY (i02_3719): amino-acid ABC transporter permease protein [K09971]
- yhdZ (i02_3720): amino-acid ABC transporter ATP-binding protein [K09972; EC 7.4.2.1]
- fliY (i02_2150): cystine transporter subunit [K02424]
- yecS (i02_2148): amino-acid ABC transporter permease protein [K10009]
- yecC (i02_2147): putative amino-acid ABC transporter ATP-binding component [K10010; EC 7.4.2.1]
- livK (i02_3918): leucine-specific binding protein precursor [K01999]
- livJ (i02_3923): Leu/Ile/Val-binding protein precursor [K01999]
- livH (i02_3917): branched-chain amino acid transporter permease [K01997]
- livM (i02_3916): leucine/isoleucine/valine transporter permease [K01998]
- livG (i02_3915): leucine/isoleucine/valine transporter [K01995]
- livF (i02_3914): leucine/isoleucine/valine transporter [K01996]
- metQ (i02_0220): DL-methionine transporter substrate-binding protein [K02073]
- nlpA (i02_4175): cytoplasmic membrane lipoprotein-28 [K02073]
- yaeE (i02_0221): DL-methionine transporter permease subunit [K02072]
- metN (i02_0222): DL-methionine transporter ATP-binding subunit [K02071]
- oppA (i02_1540): periplasmic oligopeptide-binding protein [K15580]
- mppA (i02_1629): periplasmic murein peptide-binding protein [K15580]
- oppB (i02_1541): oligopeptide transporter permease [K15581]
- oppC (i02_1542): oligopeptide transport system permease protein [K15582]
- oppD (i02_1543): oligopeptide transporter ATP-binding component [K15583]
- oppF (i02_1544): oligopeptide transport ATP-binding protein oppF [K10823]
- dppA (i02_4030): periplasmic dipeptide transport protein [K12368]
- dppB (i02_4029): dipeptide transporter permease DppB [K12369]
- dppC (i02_4028): dipeptide transporter [K12370]
- dppD (i02_4027): dipeptide transporter ATP-binding subunit [K12371]
- dppF (i02_4026): dipeptide transporter ATP-binding subunit [K12372]
- sapA (i02_1600): peptide transport periplasmic protein sapA [K19226]
- sapB (i02_1599): peptide transport system permease protein sapB [K19227]
- sapC (i02_1598): peptide transport system permease protein sapC [K19228]
- sapD (i02_1597): peptide transport system ATP-binding protein [K19229]
- sapF (i02_1596): peptide transport system ATP-binding protein [K19230]
- nikA (i02_3939): nickel-binding periplasmic protein precursor [K15584]
- nikB (i02_3940): nickel transporter permease NikB [K15585]
- nikC (i02_3941): nickel transporter permease NikC [K15586]
- nikD (i02_3942): nickel transporter ATP-binding protein NikD [K15587; EC 7.2.2.11]
- nikE (i02_3943): nickel transporter ATP-binding protein NikE [K10824; EC 7.2.2.11]
- i02_0879: putative binding protein yliB precursor [K13889]
- yliC (i02_0880): ABC transporter permease [K13890]
- yliD (i02_0881): ABC transporter permease [K13891]
- yliA (i02_0878): glutathione transporter ATP-binding protein [K13892]
- yejA (i02_2514): hypothetical protein [K13893]
- yejB (i02_2515): ABC transporter permease [K13894]
- yejE (i02_2516): ABC transporter permease [K13895]
- yejF (i02_2517): ABC transporter ATP-binding protein [K13896]
- fepB (i02_0653): iron-enterobactin transporter periplasmic [K23185]
- fepD (i02_0651): iron-enterobactin transporter membrane protein [K23186]
- fepG (i02_0650): iron-enterobactin transporter permease [K23187]
- fepC (i02_0649): iron-enterobactin transporter ATP-binding component [K23188; EC 7.2.2.17, 7.2.2.-]
- fhuD (i02_0172): iron-hydroxamate transporter substrate-binding subunit [K23227]
- fhuB (i02_0173): iron-hydroxamate transporter permease subunit [K23228]
- fhuC (i02_0171): iron-hydroxamate transporter ATP-binding subunit [K10829; EC 7.2.2.16]
- yadT (i02_0179): vitamin B12-transporter protein BtuF [K06858]
- btuC (i02_1929): vtamin B12-transporter permease [K06073]
- btuD (i02_1927): vitamin B12-transporter ATPase [K06074; EC 7.6.2.8]
- znuA (i02_2087): high-affinity zinc transporter periplasmic [K09815]
- znuB (i02_2089): high-affinity zinc transporter membrane [K09816]
- znuC (i02_2088): high-affinity zinc transporter ATPase [K09817; EC 7.2.2.20]
- sitA (i02_1430): SitA protein [K11604]
- sitC (i02_1428): SitC protein [K11605]
- sitD (i02_1427): SitD protein [K11606]
- sitB (i02_1429): SitB protein [K11607]
- i02_3229: hypothetical protein [K16785]
- i02_3230: ABC transporter ATP-binding protein [K16786; EC 7.-.-.-]
- i02_3231: ABC transporter ATP-binding protein [K16787; EC 7.-.-.-]
- kpsE (i02_3369): KpsE protein [K10107]
- kpsM (i02_3378): KpsM protein [K09688]
- kpsT (i02_3377): KpsT protein [K09689; EC 7.6.2.12]
- lolC (i02_1272): outer membrane-specific lipoprotein transporter [K09808]
- lolE (i02_1274): outer membrane-specific lipoprotein transporter [K09808]
- lolD (i02_1273): lipoprotein transporter ATP-binding subunit [K09810; EC 7.6.2.-]
- ccmD (i02_2536): Heme exporter protein D [K02196]
- ccmC (i02_2537): Heme exporter protein C [K02195]
- ccmB (i02_2538): Heme exporter protein B [K02194]
- ccmA (i02_2539): cytochrome c biogenesis protein CcmA [K02193; EC 7.6.2.5]
- i02_3408: hypothetical protein [K07091]
- yjgP (i02_4865): hypothetical protein [K07091]
- i02_3407: hypothetical protein [K11720]
- yjgQ (i02_4866): hypothetical protein [K11720]
- yhbG (i02_3645): putative ABC transporter ATP-binding protein [K06861; EC 7.5.2.5]
- ftsX (i02_3925): cell division protein FtsX [K09811]
- ftsE (i02_3926): cell division protein FtsE [K09812]
- i02_2239: putative inner membrane ABC-transporter [K14698; EC 7.-.-.-]
- i02_2238: ABC transporter [K14699; EC 7.-.-.-]
- msbA (i02_0964): lipid transporter ATP-binding/permease protein [K11085; EC 7.5.2.6]
- mdlA (i02_0542): putative multidrug transporter [K18889]
- mdlB (i02_0543): putative multidrug transporter [K18890]
- iroC (i02_1147): ABC transporter ATP-binding protein [K18895]
- mchF (i02_1123): microcin H47 secretion ATP-binding protein [K13409]
- i02_0340: putative cytoplasmic membrane export protein [K12541]
- cydC (i02_0937): cysteine/glutathione ABC transporter [K16012]
- cydD (i02_0938): cysteine/glutathione ABC transporter [K16013]
- i02_0931: hypothetical protein [K05685; EC 7.6.2.-]
- yojI (i02_2552): multidrug transporter membrane [K06159]
- yddA (i02_1747): ABC transporter ATP-binding protein [K02471]

Name of this pathway: ABC transporters - Escherichia coli clone D i2
KEGG pathway eld02010
Class: Environmental Information Processing > Membrane transport
